One subsystem of SRR9220072.asm1 (Gibbons-Lab/2021_microbiome_course_data), a genome-scale metabolic model of an organism or community that the file does not name: 5 reactions and 4 genes.
The model file names no subsystems; reactions are grouped by the subsystem or pathway that their identifiers have in BiGG, VMH, KEGG or MetaCyc, so a group may be only a fragment of its pathway.

1. 4 amino 5 hydroxymethyl 2 methylpyrimidine synthetase
   5-amino-1-(5-phospho-D-ribosyl)imidazole + 2 H+ => 4-Amino-5-hydroxymethyl-2-methylpyrimidine + Glycolaldehyde + Phosphate  (cytosol)
   Genes: k141_19_339

2. Thiamin phosphatase, EC 3.1.3.2
   H2O + Thiamin monophosphate => Phosphate + Thiamin  (cytosol)

3. Thiamine diphosphokinase, EC 2.7.6.2
   ATP + Thiamin => AMP + H+ + Thiamine diphosphate  (cytosol)
   Genes: k141_11_105

4. Thiaminase, EC 3.5.99.2
   H2O + Thiamin => 4-Amino-5-hydroxymethyl-2-methylpyrimidine + 4-Methyl-5-(2-hydroxyethyl)-thiazole + H+  (cytosol)
   Genes: k141_19_548

5. Thiazole synthesis from xylulose
   L-Cysteine + 1-deoxy-D-xylulose + Oxidized ferredoxin + L-Tyrosine => 4-Hydroxy-benzyl alcohol + 4-Methyl-5-(2-hydroxyethyl)-thiazole + CO2 + Reduced ferredoxin + H2O + 2 H+ + Ammonium + Pyruvate  (cytosol)
   Genes: k141_20_105

Genes: k141_19_339, k141_20_105, k141_11_105, k141_19_548

Subsystem: Thiamine metabolism